# Cyanoamino acid metabolism - Pseudomonas sp. JY-Q
KEGG pathway psjy00460
Organism: Pseudomonas sp. JY-Q (Prokaryotes > Bacteria > other Gammaproteobacteria > Pseudomonas)
Projected from a reference pathway through KEGG orthologs, so not all of it need apply to this organism.
Class: Metabolism > Metabolism of other amino acids

[Reactions]
L-Asparagine => L-Aspartate. L-Asparagine + H2O <=> L-Aspartate + Ammonia (R00485, EC 3.5.1.1). Catalysed by L-asparaginase: AA098_21630, AA098_24950.
3-Cyano-L-alanine => gamma-Glutamyl-beta-cyanoalanine. 3-Cyano-L-alanine + L-Glutamate <=> gamma-Glutamyl-beta-cyanoalanine + H2O (R03970, EC 2.3.2.2). Catalysed by gamma-glutamyltranspeptidase / glutathione hydrolase: AA098_04605, AA098_12085.
3-Aminopropiononitrile => gamma-Glutamyl-beta-aminopropiononitrile. 3-Aminopropiononitrile + L-Glutamate <=> gamma-Glutamyl-beta-aminopropiononitrile + H2O (R03971, EC 2.3.2.2). Catalysed by gamma-glutamyltranspeptidase / glutathione hydrolase: AA098_04605, AA098_12085.
Dhurrin => (S)-4-Hydroxymandelonitrile. Dhurrin + H2O <=> (S)-4-Hydroxymandelonitrile + beta-D-Glucose (R10035, EC 3.2.1.21). Catalysed by beta-glucosidase: AA098_05585.
Glycine <=> L-Serine. 5,10-Methylenetetrahydrofolate + Glycine + H2O <=> Tetrahydrofolate + L-Serine (R00945, EC 2.1.2.1). Catalysed by glycine hydroxymethyltransferase: glyA (AA098_24090), glyA (AA098_25980).
Prunasin => Mandelonitrile. Prunasin + H2O <=> Mandelonitrile + D-Glucose (R02558, EC 3.2.1.21). Catalysed by beta-glucosidase: AA098_05585.
Amygdalin => Prunasin. Prunasin + D-Glucose <=> Amygdalin + H2O (R02985, EC 3.2.1.21). Catalysed by beta-glucosidase: AA098_05585.
Lotaustralin => (2R)-2-Hydroxy-2-methylbutanenitrile. Lotaustralin + H2O <=> (2R)-2-Hydroxy-2-methylbutanenitrile + beta-D-Glucose (R10039, EC 3.2.1.21). Catalysed by beta-glucosidase: AA098_05585.
Linamarin => Acetone cyanohydrin. Linamarin + H2O <=> Acetone cyanohydrin + beta-D-Glucose (R10040, EC 3.2.1.21). Catalysed by beta-glucosidase: AA098_05585.
